EMBL GEMs Colwellia psychrerythraea GAB14E: Nucleotides
Organism: Colwellia psychrerythraea GAB14E
3 reactions and 3 genes.
The model file names no subsystems; reactions are grouped by the subsystem or pathway that their identifiers have in BiGG, VMH, KEGG or MetaCyc, so a group may be only a fragment of its pathway.

reaction | equation | compartment | EC | gene rule | PMID
CPK1: Adenylate kinase | CMP + CTP <=> 2 CDP | cytosol | - | WP_033081382.1 | -
CYTK2_1: Adenylate kinase | CTP + DCMP <=> CDP + DCDP | cytosol | - | WP_033081382.1 | -
SADT: Sulfate adenylyltransferase | ATP + H+ + Sulfate => Adenosine 5'-phosphosulfate + Diphosphate | cytosol | 2.7.7.4 | WP_033083644.1 and WP_033083645.1 | -